One subsystem of modelSCE_HSA (edkerk/pcSecYeastSpecies), a genome-scale metabolic model of Saccharomyces cerevisiae S288C: 9745 reactions and 290 genes (part 5 of 40).
The model file names no subsystems; reactions are grouped by the subsystem or pathway that their identifiers have in BiGG, VMH, KEGG or MetaCyc, so a group may be only a fragment of its pathway.

883. glycero-3-phosphocholine transport
   sn-glycero-3-phosphocholine [cytoplasm] => sn-glycero-3-phosphocholine [extracellular]
   Genes: GIT1 [YCR098C]

884. glycero-3-phosphocholine transport
   sn-glycero-3-phosphocholine [extracellular] => sn-glycero-3-phosphocholine [cytoplasm]
   Genes: GIT1 [YCR098C]

885. sn-glycero-3-phosphocholine transport, cell envelope-cytoplasm
   sn-glycero-3-phosphocholine [cytoplasm] => sn-glycero-3-phosphocholine [cell envelope]
   Genes: GIT1 [YCR098C]

886. sn-glycero-3-phosphocholine transport, cell envelope-cytoplasm
   sn-glycero-3-phosphocholine [cell envelope] => sn-glycero-3-phosphocholine [cytoplasm]
   Genes: GIT1 [YCR098C]

887. lauroyl-CoA transport, cytoplasm-lipid particle
   lauroyl-CoA [cytoplasm] <=> lauroyl-CoA [lipid particle]

888. myristoyl-CoA transport, cytoplasm-lipid particle
   myristoyl-CoA [cytoplasm] <=> myristoyl-CoA [lipid particle]

889. palmitoyl-CoA transport, cytoplasm-lipid particle
   palmitoyl-CoA [cytoplasm] <=> palmitoyl-CoA [lipid particle]

890. palmitoleoyl-CoA transport, cytoplasm-lipid particle
   palmitoleoyl-CoA(4-) [cytoplasm] <=> palmitoleoyl-CoA(4-) [lipid particle]

891. stearoyl-CoA transport, cytoplasm-lipid particle
   stearoyl-CoA [cytoplasm] <=> stearoyl-CoA [lipid particle]

892. oleoyl-CoA transport, cytoplasm-lipid particle
   oleoyl-CoA [cytoplasm] <=> oleoyl-CoA [lipid particle]

893. glycerol 3-phosphate transport, cytoplasm-lipid particle
   glycerol 3-phosphate [cytoplasm] <=> glycerol 3-phosphate [lipid particle]

894. NADPH transport, cytoplasm-lipid particle
   NADPH [cytoplasm] <=> NADPH [lipid particle]

895. ATP transport, cytoplasm-lipid particle
   ATP [cytoplasm] <=> ATP [lipid particle]

896. AMP transport, cytoplasm-lipid particle
   AMP [cytoplasm] <=> AMP [lipid particle]

897. diphosphate transport, cytoplasm-lipid particle
   diphosphate [cytoplasm] <=> diphosphate [lipid particle]

898. H2O transport, cytoplasm-lipid particle
   H2O [cytoplasm] <=> H2O [lipid particle]

899. glycerol transport, lipid particle-cytoplasm
   glycerol [lipid particle] <=> glycerol [cytoplasm]

900. glycerol transport via channel
   glycerol [cytoplasm] => glycerol [extracellular]
   Genes: AQY3 [YFL054C]

901. glycerol transport
   H+ [extracellular] + glycerol [extracellular] => H+ [cytoplasm] + glycerol [cytoplasm]
   Genes: STL1 [YDR536W]

902. glycerol transport via channel
   glycerol [cytoplasm] => glycerol [extracellular]
   Genes: FPS1 [YLL043W]

903. glycerol transport
   H+ [extracellular] + glycerol [extracellular] => H+ [cytoplasm] + glycerol [cytoplasm]
   Genes: GUP1 [YGL084C]

904. glycerol transport
   H+ [extracellular] + glycerol [extracellular] => H+ [cytoplasm] + glycerol [cytoplasm]
   Genes: GUP2 [YPL189W]

905. docosanoyl-CoA transport, lipid particle-cytoplasm
   docosanoyl-CoA [lipid particle] <=> docosanoyl-CoA [cytoplasm]

906. fatty acyl-CoA transport via ABC system (C22:0)
   H2O [cytoplasm] + ATP [cytoplasm] + docosanoyl-CoA [cytoplasm] => H+ [cytoplasm] + phosphate [cytoplasm] + ADP [cytoplasm] + docosanoyl-CoA [peroxisome]
   Genes: PXA2 [YKL188C] and PXA1 [YPL147W]

907. docosanoyl-CoA transport, cytoplasm-ER membrane
   docosanoyl-CoA [cytoplasm] <=> docosanoyl-CoA [endoplasmic reticulum membrane]

908. docosanoyl-CoA transport, cell envelope-cytoplasm
   docosanoyl-CoA [cell envelope] <=> docosanoyl-CoA [cytoplasm]

909. tetracosanoyl-CoA transport, lipid particle-cytoplasm
   tetracosanoyl-CoA [lipid particle] <=> tetracosanoyl-CoA [cytoplasm]

910. tetracosanoyl-CoA transport
   tetracosanoyl-CoA [cytoplasm] <=> tetracosanoyl-CoA [endoplasmic reticulum]

911. fatty acyl-CoA transport via ABC system (C24:0)
   H2O [cytoplasm] + ATP [cytoplasm] + tetracosanoyl-CoA [cytoplasm] => H+ [cytoplasm] + phosphate [cytoplasm] + ADP [cytoplasm] + tetracosanoyl-CoA [peroxisome]
   Genes: PXA2 [YKL188C] and PXA1 [YPL147W]

912. tetracosanoyl-CoA transport, cytoplasm-ER membrane
   tetracosanoyl-CoA [cytoplasm] <=> tetracosanoyl-CoA [endoplasmic reticulum membrane]

913. tetracosanoyl-CoA transport, cell envelope-cytoplasm
   tetracosanoyl-CoA [cell envelope] <=> tetracosanoyl-CoA [cytoplasm]

914. hexacosanoyl-CoA transport, lipid particle-cytoplasm
   hexacosanoyl-CoA [lipid particle] <=> hexacosanoyl-CoA [cytoplasm]

915. hexacosanoyl-CoA transport
   hexacosanoyl-CoA [cytoplasm] <=> hexacosanoyl-CoA [endoplasmic reticulum]

916. fatty acyl-CoA transport via ABC system (C26:0)
   H2O [cytoplasm] + ATP [cytoplasm] + hexacosanoyl-CoA [cytoplasm] => H+ [cytoplasm] + phosphate [cytoplasm] + ADP [cytoplasm] + hexacosanoyl-CoA [peroxisome]
   Genes: PXA2 [YKL188C] and PXA1 [YPL147W]

917. hexacosanoyl-CoA transport, cytoplasm-ER membrane
   hexacosanoyl-CoA [cytoplasm] <=> hexacosanoyl-CoA [endoplasmic reticulum membrane]

918. hexacosanoyl-CoA transport, cell envelope-cytoplasm
   hexacosanoyl-CoA [cell envelope] <=> hexacosanoyl-CoA [cytoplasm]

919. ATP transport, cytoplasm-cell envelope
   ATP [cytoplasm] <=> ATP [cell envelope]

920. ADP transport, cytoplasm-cell envelope
   ADP [cytoplasm] <=> ADP [cell envelope]

921. H+ transport, cytoplasm-cell envelope
   H+ [cytoplasm] <=> H+ [cell envelope]

922. H2O transport, cytoplasm-cell envelope
   H2O [cytoplasm] => H2O [cell envelope]
   Genes: AQY2 [YLL052C]

923. H2O transport, cytoplasm-cell envelope
   H2O [cell envelope] => H2O [cytoplasm]
   Genes: AQY2 [YLL052C]

924. H2O transport, cytoplasm-cell envelope
   H2O [cytoplasm] => H2O [cell envelope]
   Genes: YLL053C

925. H2O transport, cytoplasm-cell envelope
   H2O [cell envelope] => H2O [cytoplasm]
   Genes: YLL053C

926. H2O transport, cytoplasm-cell envelope
   H2O [cytoplasm] => H2O [cell envelope]
   Genes: AQY1 [YPR192W]

927. H2O transport, cytoplasm-cell envelope
   H2O [cell envelope] => H2O [cytoplasm]
   Genes: AQY1 [YPR192W]

928. phosphate transport, cytoplasm-cell envelope
   phosphate [cytoplasm] => phosphate [cell envelope]
   Genes: PHO87 [YCR037C]

929. phosphate transport, cytoplasm-cell envelope
   phosphate [cell envelope] => phosphate [cytoplasm]
   Genes: PHO87 [YCR037C]

930. phosphate transport, cytoplasm-cell envelope
   phosphate [cytoplasm] => phosphate [cell envelope]
   Genes: PHO90 [YJL198W]

931. phosphate transport, cytoplasm-cell envelope
   phosphate [cell envelope] => phosphate [cytoplasm]
   Genes: PHO90 [YJL198W]

932. phosphate transport, cytoplasm-cell envelope
   phosphate [cytoplasm] => phosphate [cell envelope]
   Genes: PHO84 [YML123C]

933. phosphate transport, cytoplasm-cell envelope
   phosphate [cell envelope] => phosphate [cytoplasm]
   Genes: PHO84 [YML123C]

934. icosanoyl-CoA transport, cell envelope-cytoplasm
   icosanoyl-CoA [cell envelope] <=> icosanoyl-CoA [cytoplasm]

935. fatty acyl-CoA transport via ABC system (C20:0)
   H2O [cytoplasm] + ATP [cytoplasm] + icosanoyl-CoA [cytoplasm] => H+ [cytoplasm] + phosphate [cytoplasm] + ADP [cytoplasm] + icosanoyl-CoA [peroxisome]
   Genes: PXA2 [YKL188C] and PXA1 [YPL147W]

936. icosanoyl-CoA transport, cytoplasm-ER membrane
   icosanoyl-CoA [cytoplasm] <=> icosanoyl-CoA [endoplasmic reticulum membrane]

937. 1-phosphatidyl-1D-myo-inositol 4,5-bisphosphate (1-16:0, 2-16:1) transport, cell envelope-cytoplasm
   1-phosphatidyl-1D-myo-inositol 4,5-bisphosphate (1-16:0, 2-16:1) [cell envelope] <=> 1-phosphatidyl-1D-myo-inositol 4,5-bisphosphate (1-16:0, 2-16:1) [cytoplasm]

938. 1-phosphatidyl-1D-myo-inositol 4,5-bisphosphate (1-16:0, 2-16:1) transport, nucleus-cytoplasm
   1-phosphatidyl-1D-myo-inositol 4,5-bisphosphate (1-16:0, 2-16:1) [nucleus] <=> 1-phosphatidyl-1D-myo-inositol 4,5-bisphosphate (1-16:0, 2-16:1) [cytoplasm]

939. 1-phosphatidyl-1D-myo-inositol 4,5-bisphosphate (1-16:1, 2-16:1) transport, cell envelope-cytoplasm
   1-phosphatidyl-1D-myo-inositol 4,5-bisphosphate (1-16:1, 2-16:1) [cell envelope] <=> 1-phosphatidyl-1D-myo-inositol 4,5-bisphosphate (1-16:1, 2-16:1) [cytoplasm]

940. 1-phosphatidyl-1D-myo-inositol 4,5-bisphosphate (1-16:1, 2-16:1) transport, nucleus-cytoplasm
   1-phosphatidyl-1D-myo-inositol 4,5-bisphosphate (1-16:1, 2-16:1) [nucleus] <=> 1-phosphatidyl-1D-myo-inositol 4,5-bisphosphate (1-16:1, 2-16:1) [cytoplasm]

941. 1-phosphatidyl-1D-myo-inositol 4,5-bisphosphate (1-18:0, 2-16:1) transport, cell envelope-cytoplasm
   1-phosphatidyl-1D-myo-inositol 4,5-bisphosphate (1-18:0, 2-16:1) [cell envelope] <=> 1-phosphatidyl-1D-myo-inositol 4,5-bisphosphate (1-18:0, 2-16:1) [cytoplasm]

942. 1-phosphatidyl-1D-myo-inositol 4,5-bisphosphate (1-18:0, 2-16:1) transport, nucleus-cytoplasm
   1-phosphatidyl-1D-myo-inositol 4,5-bisphosphate (1-18:0, 2-16:1) [nucleus] <=> 1-phosphatidyl-1D-myo-inositol 4,5-bisphosphate (1-18:0, 2-16:1) [cytoplasm]

943. 1-phosphatidyl-1D-myo-inositol 4,5-bisphosphate (1-18:1, 2-16:1) transport, cell envelope-cytoplasm
   1-phosphatidyl-1D-myo-inositol 4,5-bisphosphate (1-18:1, 2-16:1) [cell envelope] <=> 1-phosphatidyl-1D-myo-inositol 4,5-bisphosphate (1-18:1, 2-16:1) [cytoplasm]

944. 1-phosphatidyl-1D-myo-inositol 4,5-bisphosphate (1-18:1, 2-16:1) transport, nucleus-cytoplasm
   1-phosphatidyl-1D-myo-inositol 4,5-bisphosphate (1-18:1, 2-16:1) [nucleus] <=> 1-phosphatidyl-1D-myo-inositol 4,5-bisphosphate (1-18:1, 2-16:1) [cytoplasm]

945. 1-phosphatidyl-1D-myo-inositol 4,5-bisphosphate (1-16:0, 2-18:1) transport, cell envelope-cytoplasm
   1-phosphatidyl-1D-myo-inositol 4,5-bisphosphate (1-16:0, 2-18:1) [cell envelope] <=> 1-phosphatidyl-1D-myo-inositol 4,5-bisphosphate (1-16:0, 2-18:1) [cytoplasm]

946. 1-phosphatidyl-1D-myo-inositol 4,5-bisphosphate (1-16:0, 2-18:1) transport, nucleus-cytoplasm
   1-phosphatidyl-1D-myo-inositol 4,5-bisphosphate (1-16:0, 2-18:1) [nucleus] <=> 1-phosphatidyl-1D-myo-inositol 4,5-bisphosphate (1-16:0, 2-18:1) [cytoplasm]

947. 1-phosphatidyl-1D-myo-inositol 4,5-bisphosphate (1-16:1, 2-18:1) transport, cell envelope-cytoplasm
   1-phosphatidyl-1D-myo-inositol 4,5-bisphosphate (1-16:1, 2-18:1) [cell envelope] <=> 1-phosphatidyl-1D-myo-inositol 4,5-bisphosphate (1-16:1, 2-18:1) [cytoplasm]

948. 1-phosphatidyl-1D-myo-inositol 4,5-bisphosphate (1-16:1, 2-18:1) transport, nucleus-cytoplasm
   1-phosphatidyl-1D-myo-inositol 4,5-bisphosphate (1-16:1, 2-18:1) [nucleus] <=> 1-phosphatidyl-1D-myo-inositol 4,5-bisphosphate (1-16:1, 2-18:1) [cytoplasm]

949. 1-phosphatidyl-1D-myo-inositol 4,5-bisphosphate (1-18:0, 2-18:1) transport, cell envelope-cytoplasm
   1-phosphatidyl-1D-myo-inositol 4,5-bisphosphate (1-18:0, 2-18:1) [cell envelope] <=> 1-phosphatidyl-1D-myo-inositol 4,5-bisphosphate (1-18:0, 2-18:1) [cytoplasm]

950. 1-phosphatidyl-1D-myo-inositol 4,5-bisphosphate (1-18:0, 2-18:1) transport, nucleus-cytoplasm
   1-phosphatidyl-1D-myo-inositol 4,5-bisphosphate (1-18:0, 2-18:1) [nucleus] <=> 1-phosphatidyl-1D-myo-inositol 4,5-bisphosphate (1-18:0, 2-18:1) [cytoplasm]

951. 1-phosphatidyl-1D-myo-inositol 4,5-bisphosphate (1-18:1, 2-18:1) transport, cell envelope-cytoplasm
   1-phosphatidyl-1D-myo-inositol 4,5-bisphosphate (1-18:1, 2-18:1) [cell envelope] <=> 1-phosphatidyl-1D-myo-inositol 4,5-bisphosphate (1-18:1, 2-18:1) [cytoplasm]

952. 1-phosphatidyl-1D-myo-inositol 4,5-bisphosphate (1-18:1, 2-18:1) transport, nucleus-cytoplasm
   1-phosphatidyl-1D-myo-inositol 4,5-bisphosphate (1-18:1, 2-18:1) [nucleus] <=> 1-phosphatidyl-1D-myo-inositol 4,5-bisphosphate (1-18:1, 2-18:1) [cytoplasm]

953. 1-phosphatidyl-1D-myo-inositol 4-phosphate (1-16:0, 2-16:1) transport, cell envelope-cytoplasm
   1-phosphatidyl-1D-myo-inositol 4-phosphate (1-16:0, 2-16:1) [cell envelope] <=> 1-phosphatidyl-1D-myo-inositol 4-phosphate (1-16:0, 2-16:1) [cytoplasm]

954. 1-phosphatidyl-1D-myo-inositol 4-phosphate (1-16:1, 2-16:1) transport, cell envelope-cytoplasm
   1-phosphatidyl-1D-myo-inositol 4-phosphate (1-16:1, 2-16:1) [cell envelope] <=> 1-phosphatidyl-1D-myo-inositol 4-phosphate (1-16:1, 2-16:1) [cytoplasm]

955. 1-phosphatidyl-1D-myo-inositol 4-phosphate (1-18:0, 2-16:1) transport, cell envelope-cytoplasm
   1-phosphatidyl-1D-myo-inositol 4-phosphate (1-18:0, 2-16:1) [cell envelope] <=> 1-phosphatidyl-1D-myo-inositol 4-phosphate (1-18:0, 2-16:1) [cytoplasm]

956. 1-phosphatidyl-1D-myo-inositol 4-phosphate (1-18:1, 2-16:1) transport, cell envelope-cytoplasm
   1-phosphatidyl-1D-myo-inositol 4-phosphate (1-18:1, 2-16:1) [cell envelope] <=> 1-phosphatidyl-1D-myo-inositol 4-phosphate (1-18:1, 2-16:1) [cytoplasm]

957. 1-phosphatidyl-1D-myo-inositol 4-phosphate (1-16:0, 2-18:1) transport, cell envelope-cytoplasm
   1-phosphatidyl-1D-myo-inositol 4-phosphate (1-16:0, 2-18:1) [cell envelope] <=> 1-phosphatidyl-1D-myo-inositol 4-phosphate (1-16:0, 2-18:1) [cytoplasm]

958. 1-phosphatidyl-1D-myo-inositol 4-phosphate (1-16:1, 2-18:1) transport, cell envelope-cytoplasm
   1-phosphatidyl-1D-myo-inositol 4-phosphate (1-16:1, 2-18:1) [cell envelope] <=> 1-phosphatidyl-1D-myo-inositol 4-phosphate (1-16:1, 2-18:1) [cytoplasm]

959. 1-phosphatidyl-1D-myo-inositol 4-phosphate (1-18:0, 2-18:1) transport, cell envelope-cytoplasm
   1-phosphatidyl-1D-myo-inositol 4-phosphate (1-18:0, 2-18:1) [cell envelope] <=> 1-phosphatidyl-1D-myo-inositol 4-phosphate (1-18:0, 2-18:1) [cytoplasm]

960. 1-phosphatidyl-1D-myo-inositol 4-phosphate (1-18:1, 2-18:1) transport, cell envelope-cytoplasm
   1-phosphatidyl-1D-myo-inositol 4-phosphate (1-18:1, 2-18:1) [cell envelope] <=> 1-phosphatidyl-1D-myo-inositol 4-phosphate (1-18:1, 2-18:1) [cytoplasm]

961. diglyceride (1-16:0, 2-16:1) transport, nucleus-cytoplasm
   diglyceride (1-16:0, 2-16:1) [nucleus] <=> diglyceride (1-16:0, 2-16:1) [cytoplasm]

962. diglyceride (1-16:0, 2-16:1) transport, cytoplasm-ER membrane
   diglyceride (1-16:0, 2-16:1) [cytoplasm] <=> diglyceride (1-16:0, 2-16:1) [endoplasmic reticulum membrane]

963. diglyceride (1-16:0, 2-16:1) [endoplasmic reticulum membrane] SLIME rxn
   diglyceride (1-16:0, 2-16:1) [endoplasmic reticulum membrane] => 0.256429 C16:0 chain [cytoplasm] + 0.254413 C16:1 chain [cytoplasm] + 0.568922 diglyceride backbone [endoplasmic reticulum membrane]

964. diglyceride transport
   diglyceride backbone [endoplasmic reticulum membrane] => diglyceride backbone [cytoplasm]

965. diglyceride (1-16:0, 2-16:1) transport, cytoplasm-lipid particle
   diglyceride (1-16:0, 2-16:1) [cytoplasm] <=> diglyceride (1-16:0, 2-16:1) [lipid particle]

966. diglyceride (1-16:0, 2-16:1) transport, mitochondrial membrane-cytoplasm
   diglyceride (1-16:0, 2-16:1) [mitochondrial membrane] <=> diglyceride (1-16:0, 2-16:1) [cytoplasm]

967. diglyceride (1-16:1, 2-16:1) transport, nucleus-cytoplasm
   diglyceride (1-16:1, 2-16:1) [nucleus] <=> diglyceride (1-16:1, 2-16:1) [cytoplasm]

968. diglyceride (1-16:1, 2-16:1) transport, cytoplasm-ER membrane
   diglyceride (1-16:1, 2-16:1) [cytoplasm] <=> diglyceride (1-16:1, 2-16:1) [endoplasmic reticulum membrane]

969. diglyceride (1-16:1, 2-16:1) [endoplasmic reticulum membrane] SLIME rxn
   diglyceride (1-16:1, 2-16:1) [endoplasmic reticulum membrane] => 0.508826 C16:1 chain [cytoplasm] + 0.56489 diglyceride backbone [endoplasmic reticulum membrane]

970. diglyceride (1-16:1, 2-16:1) transport, cytoplasm-lipid particle
   diglyceride (1-16:1, 2-16:1) [cytoplasm] <=> diglyceride (1-16:1, 2-16:1) [lipid particle]

971. diglyceride (1-16:1, 2-16:1) transport, mitochondrial membrane-cytoplasm
   diglyceride (1-16:1, 2-16:1) [mitochondrial membrane] <=> diglyceride (1-16:1, 2-16:1) [cytoplasm]

972. diglyceride (1-18:0, 2-16:1) transport, nucleus-cytoplasm
   diglyceride (1-18:0, 2-16:1) [nucleus] <=> diglyceride (1-18:0, 2-16:1) [cytoplasm]

973. diglyceride (1-18:0, 2-16:1) transport, cytoplasm-ER membrane
   diglyceride (1-18:0, 2-16:1) [cytoplasm] <=> diglyceride (1-18:0, 2-16:1) [endoplasmic reticulum membrane]

974. diglyceride (1-18:0, 2-16:1) [endoplasmic reticulum membrane] SLIME rxn
   diglyceride (1-18:0, 2-16:1) [endoplasmic reticulum membrane] => 0.284483 C18:0 chain [cytoplasm] + 0.254413 C16:1 chain [cytoplasm] + 0.59496 diglyceride backbone [endoplasmic reticulum membrane]

975. diglyceride (1-18:0, 2-16:1) transport, cytoplasm-lipid particle
   diglyceride (1-18:0, 2-16:1) [cytoplasm] <=> diglyceride (1-18:0, 2-16:1) [lipid particle]

976. diglyceride (1-18:0, 2-16:1) transport, mitochondrial membrane-cytoplasm
   diglyceride (1-18:0, 2-16:1) [mitochondrial membrane] <=> diglyceride (1-18:0, 2-16:1) [cytoplasm]

977. diglyceride (1-18:1, 2-16:1) transport, nucleus-cytoplasm
   diglyceride (1-18:1, 2-16:1) [nucleus] <=> diglyceride (1-18:1, 2-16:1) [cytoplasm]

978. diglyceride (1-18:1, 2-16:1) transport, cytoplasm-ER membrane
   diglyceride (1-18:1, 2-16:1) [cytoplasm] <=> diglyceride (1-18:1, 2-16:1) [endoplasmic reticulum membrane]

979. diglyceride (1-18:1, 2-16:1) [endoplasmic reticulum membrane] SLIME rxn
   diglyceride (1-18:1, 2-16:1) [endoplasmic reticulum membrane] => 0.254413 C16:1 chain [cytoplasm] + 0.282467 C18:1 chain [cytoplasm] + 0.592944 diglyceride backbone [endoplasmic reticulum membrane]

980. diglyceride (1-18:1, 2-16:1) transport, cytoplasm-lipid particle
   diglyceride (1-18:1, 2-16:1) [cytoplasm] <=> diglyceride (1-18:1, 2-16:1) [lipid particle]

981. diglyceride (1-18:1, 2-16:1) transport, mitochondrial membrane-cytoplasm
   diglyceride (1-18:1, 2-16:1) [mitochondrial membrane] <=> diglyceride (1-18:1, 2-16:1) [cytoplasm]

982. diglyceride (1-16:0, 2-18:1) transport, nucleus-cytoplasm
   diglyceride (1-16:0, 2-18:1) [nucleus] <=> diglyceride (1-16:0, 2-18:1) [cytoplasm]

983. diglyceride (1-16:0, 2-18:1) transport, cytoplasm-ER membrane
   diglyceride (1-16:0, 2-18:1) [cytoplasm] <=> diglyceride (1-16:0, 2-18:1) [endoplasmic reticulum membrane]

984. diglyceride (1-16:0, 2-18:1) [endoplasmic reticulum membrane] SLIME rxn
   diglyceride (1-16:0, 2-18:1) [endoplasmic reticulum membrane] => 0.256429 C16:0 chain [cytoplasm] + 0.282467 C18:1 chain [cytoplasm] + 0.59496 diglyceride backbone [endoplasmic reticulum membrane]

985. diglyceride (1-16:0, 2-18:1) transport, cytoplasm-lipid particle
   diglyceride (1-16:0, 2-18:1) [cytoplasm] <=> diglyceride (1-16:0, 2-18:1) [lipid particle]

986. diglyceride (1-16:0, 2-18:1) transport, mitochondrial membrane-cytoplasm
   diglyceride (1-16:0, 2-18:1) [mitochondrial membrane] <=> diglyceride (1-16:0, 2-18:1) [cytoplasm]

987. diglyceride (1-16:1, 2-18:1) transport, nucleus-cytoplasm
   diglyceride (1-16:1, 2-18:1) [nucleus] <=> diglyceride (1-16:1, 2-18:1) [cytoplasm]

988. diglyceride (1-16:1, 2-18:1) transport, cytoplasm-ER membrane
   diglyceride (1-16:1, 2-18:1) [cytoplasm] <=> diglyceride (1-16:1, 2-18:1) [endoplasmic reticulum membrane]

989. diglyceride (1-16:1, 2-18:1) [endoplasmic reticulum membrane] SLIME rxn
   diglyceride (1-16:1, 2-18:1) [endoplasmic reticulum membrane] => 0.254413 C16:1 chain [cytoplasm] + 0.282467 C18:1 chain [cytoplasm] + 0.592944 diglyceride backbone [endoplasmic reticulum membrane]

990. diglyceride (1-16:1, 2-18:1) transport, cytoplasm-lipid particle
   diglyceride (1-16:1, 2-18:1) [cytoplasm] <=> diglyceride (1-16:1, 2-18:1) [lipid particle]

991. diglyceride (1-16:1, 2-18:1) transport, mitochondrial membrane-cytoplasm
   diglyceride (1-16:1, 2-18:1) [mitochondrial membrane] <=> diglyceride (1-16:1, 2-18:1) [cytoplasm]

992. diglyceride (1-18:0, 2-18:1) transport, nucleus-cytoplasm
   diglyceride (1-18:0, 2-18:1) [nucleus] <=> diglyceride (1-18:0, 2-18:1) [cytoplasm]

993. diglyceride (1-18:0, 2-18:1) transport, cytoplasm-ER membrane
   diglyceride (1-18:0, 2-18:1) [cytoplasm] <=> diglyceride (1-18:0, 2-18:1) [endoplasmic reticulum membrane]

994. diglyceride (1-18:0, 2-18:1) [endoplasmic reticulum membrane] SLIME rxn
   diglyceride (1-18:0, 2-18:1) [endoplasmic reticulum membrane] => 0.284483 C18:0 chain [cytoplasm] + 0.282467 C18:1 chain [cytoplasm] + 0.623014 diglyceride backbone [endoplasmic reticulum membrane]

995. diglyceride (1-18:0, 2-18:1) transport, cytoplasm-lipid particle
   diglyceride (1-18:0, 2-18:1) [cytoplasm] <=> diglyceride (1-18:0, 2-18:1) [lipid particle]

996. diglyceride (1-18:1, 2-18:1) transport, nucleus-cytoplasm
   diglyceride (1-18:1, 2-18:1) [nucleus] <=> diglyceride (1-18:1, 2-18:1) [cytoplasm]

997. diglyceride (1-18:1, 2-18:1) transport, cytoplasm-ER membrane
   diglyceride (1-18:1, 2-18:1) [cytoplasm] <=> diglyceride (1-18:1, 2-18:1) [endoplasmic reticulum membrane]

998. diglyceride (1-18:1, 2-18:1) [endoplasmic reticulum membrane] SLIME rxn
   diglyceride (1-18:1, 2-18:1) [endoplasmic reticulum membrane] => 0.564934 C18:1 chain [cytoplasm] + 0.620998 diglyceride backbone [endoplasmic reticulum membrane]

999. diglyceride (1-18:1, 2-18:1) transport, cytoplasm-lipid particle
   diglyceride (1-18:1, 2-18:1) [cytoplasm] <=> diglyceride (1-18:1, 2-18:1) [lipid particle]

1000. H2O transport, cytoplasm-vacuolar membrane
   H2O [cytoplasm] <=> H2O [vacuolar membrane]

1001. phosphate transport, cytoplasm-vacuolar membrane
   phosphate [cytoplasm] => phosphate [vacuolar membrane]
   Genes: PHO91 [YNR013C]

1002. phosphate transport, cytoplasm-vacuolar membrane
   phosphate [vacuolar membrane] => phosphate [cytoplasm]
   Genes: PHO91 [YNR013C]

1003. H+ transport, cytoplasm-vacuolar membrane
   H+ [cytoplasm] <=> H+ [vacuolar membrane]

1004. ATP transport, cytoplasm-vacuolar membrane
   ATP [cytoplasm] <=> ATP [vacuolar membrane]

1005. ADP transport, cytoplasm-vacuolar membrane
   ADP [cytoplasm] <=> ADP [vacuolar membrane]

1006. carbon dioxide transport, cytoplasm-vacuolar membrane
   CO2 [cytoplasm] <=> CO2 [vacuolar membrane]

1007. 1-phosphatidyl-1D-myo-inositol 3,5-bisphosphate (1-16:0, 2-16:1) transport, vacuolar membrane-cytoplasm
   1-phosphatidyl-1D-myo-inositol 3,5-bisphosphate (1-16:0, 2-16:1) [vacuolar membrane] <=> 1-phosphatidyl-1D-myo-inositol 3,5-bisphosphate (1-16:0, 2-16:1) [cytoplasm]

1008. 1-phosphatidyl-1D-myo-inositol 3,5-bisphosphate (1-16:1, 2-16:1) transport, vacuolar membrane-cytoplasm
   1-phosphatidyl-1D-myo-inositol 3,5-bisphosphate (1-16:1, 2-16:1) [vacuolar membrane] <=> 1-phosphatidyl-1D-myo-inositol 3,5-bisphosphate (1-16:1, 2-16:1) [cytoplasm]

1009. 1-phosphatidyl-1D-myo-inositol 3,5-bisphosphate (1-18:0, 2-16:1) transport, vacuolar membrane-cytoplasm
   1-phosphatidyl-1D-myo-inositol 3,5-bisphosphate (1-18:0, 2-16:1) [vacuolar membrane] <=> 1-phosphatidyl-1D-myo-inositol 3,5-bisphosphate (1-18:0, 2-16:1) [cytoplasm]

1010. 1-phosphatidyl-1D-myo-inositol 3,5-bisphosphate (1-18:1, 2-16:1) transport, vacuolar membrane-cytoplasm
   1-phosphatidyl-1D-myo-inositol 3,5-bisphosphate (1-18:1, 2-16:1) [vacuolar membrane] <=> 1-phosphatidyl-1D-myo-inositol 3,5-bisphosphate (1-18:1, 2-16:1) [cytoplasm]

1011. 1-phosphatidyl-1D-myo-inositol 3,5-bisphosphate (1-16:0, 2-18:1) transport, vacuolar membrane-cytoplasm
   1-phosphatidyl-1D-myo-inositol 3,5-bisphosphate (1-16:0, 2-18:1) [vacuolar membrane] <=> 1-phosphatidyl-1D-myo-inositol 3,5-bisphosphate (1-16:0, 2-18:1) [cytoplasm]

1012. 1-phosphatidyl-1D-myo-inositol 3,5-bisphosphate (1-16:1, 2-18:1) transport, vacuolar membrane-cytoplasm
   1-phosphatidyl-1D-myo-inositol 3,5-bisphosphate (1-16:1, 2-18:1) [vacuolar membrane] <=> 1-phosphatidyl-1D-myo-inositol 3,5-bisphosphate (1-16:1, 2-18:1) [cytoplasm]

1013. 1-phosphatidyl-1D-myo-inositol 3,5-bisphosphate (1-18:0, 2-18:1) transport, vacuolar membrane-cytoplasm
   1-phosphatidyl-1D-myo-inositol 3,5-bisphosphate (1-18:0, 2-18:1) [vacuolar membrane] <=> 1-phosphatidyl-1D-myo-inositol 3,5-bisphosphate (1-18:0, 2-18:1) [cytoplasm]

1014. 1-phosphatidyl-1D-myo-inositol 3,5-bisphosphate (1-18:1, 2-18:1) transport, vacuolar membrane-cytoplasm
   1-phosphatidyl-1D-myo-inositol 3,5-bisphosphate (1-18:1, 2-18:1) [vacuolar membrane] <=> 1-phosphatidyl-1D-myo-inositol 3,5-bisphosphate (1-18:1, 2-18:1) [cytoplasm]

1015. H2O transport, cytoplasm-Golgi membrane
   H2O [cytoplasm] <=> H2O [Golgi membrane]

1016. phosphate transport, cytoplasm-Golgi membrane
   phosphate [cytoplasm] <=> phosphate [Golgi membrane]

1017. H+ transport, cytoplasm-Golgi membrane
   H+ [cytoplasm] <=> H+ [Golgi membrane]

1018. carbon dioxide transport, cytoplasm-Golgi membrane
   CO2 [cytoplasm] <=> CO2 [Golgi membrane]

1019. ATP transport, cytoplasm-Golgi membrane
   ATP [cytoplasm] <=> ATP [Golgi membrane]

1020. ADP transport, cytoplasm-Golgi membrane
   ADP [cytoplasm] <=> ADP [Golgi membrane]

1021. H2O transport, cytoplasm-mitochondrial membrane
   H2O [cytoplasm] <=> H2O [mitochondrial membrane]

1022. carbon dioxide transport, cytoplasm-mitochondrial membrane
   CO2 [cytoplasm] <=> CO2 [mitochondrial membrane]

1023. palmitoleoyl-CoA transport, cytoplasm-mitochondrial membrane
   palmitoleoyl-CoA(4-) [cytoplasm] <=> palmitoleoyl-CoA(4-) [mitochondrial membrane]

1024. oleoyl-CoA transport, cytoplasm-mitochondrial membrane
   oleoyl-CoA [cytoplasm] <=> oleoyl-CoA [mitochondrial membrane]

1025. coenzyme A transport, mitochondrial membrane-cytoplasm
   CoA [mitochondrial membrane] => CoA [cytoplasm]
   Genes: LEU5 [YHR002W]

1026. coenzyme A transport, mitochondrial membrane-cytoplasm
   CoA [cytoplasm] => CoA [mitochondrial membrane]
   Genes: LEU5 [YHR002W]

1027. TAG (1-16:0, 2-16:1, 3-16:0) transport, ER membrane-lipid particle
   triglyceride (1-16:0, 2-16:1, 3-16:0) [endoplasmic reticulum membrane] <=> triglyceride (1-16:0, 2-16:1, 3-16:0) [lipid particle]

1028. TAG (1-16:0, 2-16:1, 3-16:1) transport, ER membrane-lipid particle
   triglyceride (1-16:0, 2-16:1, 3-16:1) [endoplasmic reticulum membrane] <=> triglyceride (1-16:0, 2-16:1, 3-16:1) [lipid particle]

1029. TAG (1-16:0, 2-16:1, 3-18:0) transport, ER membrane-lipid particle
   triglyceride (1-16:0, 2-16:1, 3-18:0) [endoplasmic reticulum membrane] <=> triglyceride (1-16:0, 2-16:1, 3-18:0) [lipid particle]

1030. TAG (1-16:0, 2-16:1, 3-18:1) transport, ER membrane-lipid particle
   triglyceride (1-16:0, 2-16:1, 3-18:1) [endoplasmic reticulum membrane] <=> triglyceride (1-16:0, 2-16:1, 3-18:1) [lipid particle]

1031. TAG (1-16:1, 2-16:1, 3-16:0) transport, ER membrane-lipid particle
   triglyceride (1-16:1, 2-16:1, 3-16:0) [endoplasmic reticulum membrane] <=> triglyceride (1-16:1, 2-16:1, 3-16:0) [lipid particle]

1032. TAG (1-16:1, 2-16:1, 3-16:1) transport, ER membrane-lipid particle
   triglyceride (1-16:1, 2-16:1, 3-16:1) [endoplasmic reticulum membrane] <=> triglyceride (1-16:1, 2-16:1, 3-16:1) [lipid particle]

1033. TAG (1-16:1, 2-16:1, 3-18:0) transport, ER membrane-lipid particle
   triglyceride (1-16:1, 2-16:1, 3-18:0) [endoplasmic reticulum membrane] <=> triglyceride (1-16:1, 2-16:1, 3-18:0) [lipid particle]

1034. TAG (1-16:1, 2-16:1, 3-18:1) transport, ER membrane-lipid particle
   triglyceride (1-16:1, 2-16:1, 3-18:1) [endoplasmic reticulum membrane] <=> triglyceride (1-16:1, 2-16:1, 3-18:1) [lipid particle]

1035. TAG (1-18:0, 2-16:1, 3-16:0) transport, ER membrane-lipid particle
   triglyceride (1-18:0, 2-16:1, 3-16:0) [endoplasmic reticulum membrane] <=> triglyceride (1-18:0, 2-16:1, 3-16:0) [lipid particle]

1036. TAG (1-18:0, 2-16:1, 3-16:1) transport, ER membrane-lipid particle
   triglyceride (1-18:0, 2-16:1, 3-16:1) [endoplasmic reticulum membrane] <=> triglyceride (1-18:0, 2-16:1, 3-16:1) [lipid particle]

1037. TAG (1-18:0, 2-16:1, 3-18:0) transport, ER membrane-lipid particle
   triglyceride (1-18:0, 2-16:1, 3-18:0) [endoplasmic reticulum membrane] <=> triglyceride (1-18:0, 2-16:1, 3-18:0) [lipid particle]

1038. TAG (1-18:0, 2-16:1, 3-18:1) transport, ER membrane-lipid particle
   triglyceride (1-18:0, 2-16:1, 3-18:1) [endoplasmic reticulum membrane] <=> triglyceride (1-18:0, 2-16:1, 3-18:1) [lipid particle]

1039. TAG (1-18:1, 2-16:1, 3-16:0) transport, ER membrane-lipid particle
   triglyceride (1-18:1, 2-16:1, 3-16:0) [endoplasmic reticulum membrane] <=> triglyceride (1-18:1, 2-16:1, 3-16:0) [lipid particle]

1040. TAG (1-18:1, 2-16:1, 3-16:1) transport, ER membrane-lipid particle
   triglyceride (1-18:1, 2-16:1, 3-16:1) [endoplasmic reticulum membrane] <=> triglyceride (1-18:1, 2-16:1, 3-16:1) [lipid particle]

1041. TAG (1-18:1, 2-16:1, 3-18:0) transport, ER membrane-lipid particle
   triglyceride (1-18:1, 2-16:1, 3-18:0) [endoplasmic reticulum membrane] <=> triglyceride (1-18:1, 2-16:1, 3-18:0) [lipid particle]

1042. TAG (1-18:1, 2-16:1, 3-18:1) transport, ER membrane-lipid particle
   triglyceride (1-18:1, 2-16:1, 3-18:1) [endoplasmic reticulum membrane] <=> triglyceride (1-18:1, 2-16:1, 3-18:1) [lipid particle]

1043. TAG (1-16:0, 2-18:1, 3-16:0) transport, ER membrane-lipid particle
   triglyceride (1-16:0, 2-18:1, 3-16:0) [endoplasmic reticulum membrane] <=> triglyceride (1-16:0, 2-18:1, 3-16:0) [lipid particle]

1044. TAG (1-16:0, 2-18:1, 3-16:1) transport, ER membrane-lipid particle
   triglyceride (1-16:0, 2-18:1, 3-16:1) [endoplasmic reticulum membrane] <=> triglyceride (1-16:0, 2-18:1, 3-16:1) [lipid particle]

1045. TAG (1-16:0, 2-18:1, 3-18:0) transport, ER membrane-lipid particle
   triglyceride (1-16:0, 2-18:1, 3-18:0) [endoplasmic reticulum membrane] <=> triglyceride (1-16:0, 2-18:1, 3-18:0) [lipid particle]

1046. TAG (1-16:0, 2-18:1, 3-18:1) transport, ER membrane-lipid particle
   triglyceride (1-16:0, 2-18:1, 3-18:1) [endoplasmic reticulum membrane] <=> triglyceride (1-16:0, 2-18:1, 3-18:1) [lipid particle]

1047. TAG (1-16:1, 2-18:1, 3-16:0) transport, ER membrane-lipid particle
   triglyceride (1-16:1, 2-18:1, 3-16:0) [endoplasmic reticulum membrane] <=> triglyceride (1-16:1, 2-18:1, 3-16:0) [lipid particle]

1048. TAG (1-16:1, 2-18:1, 3-16:1) transport, ER membrane-lipid particle
   triglyceride (1-16:1, 2-18:1, 3-16:1) [endoplasmic reticulum membrane] <=> triglyceride (1-16:1, 2-18:1, 3-16:1) [lipid particle]

1049. TAG (1-16:1, 2-18:1, 3-18:0) transport, ER membrane-lipid particle
   triglyceride (1-16:1, 2-18:1, 3-18:0) [endoplasmic reticulum membrane] <=> triglyceride (1-16:1, 2-18:1, 3-18:0) [lipid particle]

1050. TAG (1-16:1, 2-18:1, 3-18:1) transport, ER membrane-lipid particle
   triglyceride (1-16:1, 2-18:1, 3-18:1) [endoplasmic reticulum membrane] <=> triglyceride (1-16:1, 2-18:1, 3-18:1) [lipid particle]

1051. TAG (1-18:0, 2-18:1, 3-16:0) transport, ER membrane-lipid particle
   triglyceride (1-18:0, 2-18:1, 3-16:0) [endoplasmic reticulum membrane] <=> triglyceride (1-18:0, 2-18:1, 3-16:0) [lipid particle]

1052. TAG (1-18:0, 2-18:1, 3-16:1) transport, ER membrane-lipid particle
   triglyceride (1-18:0, 2-18:1, 3-16:1) [endoplasmic reticulum membrane] <=> triglyceride (1-18:0, 2-18:1, 3-16:1) [lipid particle]

1053. TAG (1-18:0, 2-18:1, 3-18:0) transport, ER membrane-lipid particle
   triglyceride (1-18:0, 2-18:1, 3-18:0) [endoplasmic reticulum membrane] <=> triglyceride (1-18:0, 2-18:1, 3-18:0) [lipid particle]

1054. TAG (1-18:0, 2-18:1, 3-18:1) transport, ER membrane-lipid particle
   triglyceride (1-18:0, 2-18:1, 3-18:1) [endoplasmic reticulum membrane] <=> triglyceride (1-18:0, 2-18:1, 3-18:1) [lipid particle]

1055. TAG (1-18:1, 2-18:1, 3-16:0) transport, ER membrane-lipid particle
   triglyceride (1-18:1, 2-18:1, 3-16:0) [endoplasmic reticulum membrane] <=> triglyceride (1-18:1, 2-18:1, 3-16:0) [lipid particle]

1056. TAG (1-18:1, 2-18:1, 3-16:1) transport, ER membrane-lipid particle
   triglyceride (1-18:1, 2-18:1, 3-16:1) [endoplasmic reticulum membrane] <=> triglyceride (1-18:1, 2-18:1, 3-16:1) [lipid particle]

1057. TAG (1-18:1, 2-18:1, 3-18:0) transport, ER membrane-lipid particle
   triglyceride (1-18:1, 2-18:1, 3-18:0) [endoplasmic reticulum membrane] <=> triglyceride (1-18:1, 2-18:1, 3-18:0) [lipid particle]

1058. TAG (1-18:1, 2-18:1, 3-18:1) transport, ER membrane-lipid particle
   triglyceride (1-18:1, 2-18:1, 3-18:1) [endoplasmic reticulum membrane] <=> triglyceride (1-18:1, 2-18:1, 3-18:1) [lipid particle]

1059. ergosteryl palmitoleate transport, ER membrane-lipid particle
   ergosteryl palmitoleate [endoplasmic reticulum membrane] <=> ergosteryl palmitoleate [lipid particle]

1060. ergosteryl oleate transport, ER membrane-lipid particle
   ergosteryl oleate [endoplasmic reticulum membrane] <=> ergosteryl oleate [lipid particle]

1061. episteryl palmitoleate transport, ER membrane-lipid particle
   episteryl palmitoleate [endoplasmic reticulum membrane] <=> episteryl palmitoleate [lipid particle]

1062. episteryl oleate transport, ER membrane-lipid particle
   episteryl oleate [endoplasmic reticulum membrane] <=> episteryl oleate [lipid particle]

1063. fecosteryl palmitoleate transport, ER membrane-lipid particle
   fecosteryl palmitoleate [endoplasmic reticulum membrane] <=> fecosteryl palmitoleate [lipid particle]

1064. fecosteryl oleate transport, ER membrane-lipid particle
   fecosteryl oleate [endoplasmic reticulum membrane] <=> fecosteryl oleate [lipid particle]

1065. lanosteryl palmitoleate transport, ER membrane-lipid particle
   lanosteryl palmitoleate [endoplasmic reticulum membrane] <=> lanosteryl palmitoleate [lipid particle]

1066. lanosteryl oleate transport, ER membrane-lipid particle
   lanosteryl oleate [endoplasmic reticulum membrane] <=> lanosteryl oleate [lipid particle]

1067. zymosteryl palmitoleate transport, ER membrane-lipid particle
   zymosteryl palmitoleate [endoplasmic reticulum membrane] <=> zymosteryl palmitoleate [lipid particle]

1068. zymosteryl oleate transport, ER membrane-lipid particle
   zymosteryl oleate [endoplasmic reticulum membrane] <=> zymosteryl oleate [lipid particle]

1069. phosphatidylcholine (1-16:0, 2-16:1) transport, ER membrane-lipid particle
   phosphatidylcholine (1-16:0, 2-16:1) [endoplasmic reticulum membrane] <=> phosphatidylcholine (1-16:0, 2-16:1) [lipid particle]

1070. phosphatidylcholine (1-16:1, 2-16:1) transport, ER membrane-lipid particle
   phosphatidylcholine (1-16:1, 2-16:1) [endoplasmic reticulum membrane] <=> phosphatidylcholine (1-16:1, 2-16:1) [lipid particle]

1071. phosphatidylcholine (1-18:0, 2-16:1) transport, ER membrane-lipid particle
   phosphatidylcholine (1-18:0, 2-16:1) [endoplasmic reticulum membrane] <=> phosphatidylcholine (1-18:0, 2-16:1) [lipid particle]

1072. phosphatidylcholine (1-18:1, 2-16:1) transport, ER membrane-lipid particle
   phosphatidylcholine (1-18:1, 2-16:1) [endoplasmic reticulum membrane] <=> phosphatidylcholine (1-18:1, 2-16:1) [lipid particle]

1073. phosphatidylcholine (1-16:0, 2-18:1) transport, ER membrane-lipid particle
   phosphatidylcholine (1-16:0, 2-18:1) [endoplasmic reticulum membrane] <=> phosphatidylcholine (1-16:0, 2-18:1) [lipid particle]

1074. phosphatidylcholine (1-16:1, 2-18:1) transport, ER membrane-lipid particle
   phosphatidylcholine (1-16:1, 2-18:1) [endoplasmic reticulum membrane] <=> phosphatidylcholine (1-16:1, 2-18:1) [lipid particle]

1075. phosphatidylcholine (1-18:0, 2-18:1) transport, ER membrane-lipid particle
   phosphatidylcholine (1-18:0, 2-18:1) [endoplasmic reticulum membrane] <=> phosphatidylcholine (1-18:0, 2-18:1) [lipid particle]

1076. phosphatidylcholine (1-18:1, 2-18:1) transport, ER membrane-lipid particle
   phosphatidylcholine (1-18:1, 2-18:1) [endoplasmic reticulum membrane] <=> phosphatidylcholine (1-18:1, 2-18:1) [lipid particle]

1077. 1-acylglycerophosphocholine (16:0) transport, ER membrane-lipid particle
   1-acylglycerophosphocholine (16:0) [endoplasmic reticulum membrane] <=> 1-acylglycerophosphocholine (16:0) [lipid particle]

1078. 1-acylglycerophosphocholine (16:1) transport, ER membrane-lipid particle
   1-acylglycerophosphocholine (16:1) [endoplasmic reticulum membrane] <=> 1-acylglycerophosphocholine (16:1) [lipid particle]

1079. 1-acylglycerophosphocholine (18:0) transport, ER membrane-lipid particle
   1-acylglycerophosphocholine (18:0) [endoplasmic reticulum membrane] <=> 1-acylglycerophosphocholine (18:0) [lipid particle]

1080. 1-acylglycerophosphocholine (18:1) transport, ER membrane-lipid particle
   1-acylglycerophosphocholine (18:1) [endoplasmic reticulum membrane] <=> 1-acylglycerophosphocholine (18:1) [lipid particle]

1081. 1-acylglycerophosphoethanolamine (16:0) transport, ER membrane-lipid particle
   1-acylglycerophosphoethanolamine (16:0) [endoplasmic reticulum membrane] <=> 1-acylglycerophosphoethanolamine (16:0) [lipid particle]

1082. 1-acylglycerophosphoethanolamine (16:1) transport, ER membrane-lipid particle
   1-acylglycerophosphoethanolamine (16:1) [endoplasmic reticulum membrane] <=> 1-acylglycerophosphoethanolamine (16:1) [lipid particle]

1083. 1-acylglycerophosphoethanolamine (18:0) transport, ER membrane-lipid particle
   1-acylglycerophosphoethanolamine (18:0) [endoplasmic reticulum membrane] <=> 1-acylglycerophosphoethanolamine (18:0) [lipid particle]

1084. 1-acylglycerophosphoethanolamine (18:1) transport, ER membrane-lipid particle
   1-acylglycerophosphoethanolamine (18:1) [endoplasmic reticulum membrane] <=> 1-acylglycerophosphoethanolamine (18:1) [lipid particle]

1085. phosphatidate (1-16:0, 2-18:1) transport, lipid particle-ER membrane
   phosphatidate (1-16:0, 2-18:1) [lipid particle] <=> phosphatidate (1-16:0, 2-18:1) [endoplasmic reticulum membrane]

1086. phosphatidate (1-16:0, 2-18:1) transport, ER membrane-mitochondrial membrane
   phosphatidate (1-16:0, 2-18:1) [endoplasmic reticulum membrane] <=> phosphatidate (1-16:0, 2-18:1) [mitochondrial membrane]

1087. phosphatidate (1-16:0, 2-18:1) transport, ER membrane-Golgi membrane
   phosphatidate (1-16:0, 2-18:1) [endoplasmic reticulum membrane] <=> phosphatidate (1-16:0, 2-18:1) [Golgi membrane]

1088. phosphatidate (1-16:0, 2-18:1) transport, ER membrane-vacuolar membrane
   phosphatidate (1-16:0, 2-18:1) [endoplasmic reticulum membrane] <=> phosphatidate (1-16:0, 2-18:1) [vacuolar membrane]

1089. phosphatidate (1-16:0, 2-18:1) transport, cell envelope-ER membrane
   phosphatidate (1-16:0, 2-18:1) [cell envelope] <=> phosphatidate (1-16:0, 2-18:1) [endoplasmic reticulum membrane]

1090. phosphatidate (1-16:0, 2-18:1) [endoplasmic reticulum membrane] SLIME rxn
   phosphatidate (1-16:0, 2-18:1) [endoplasmic reticulum membrane] => 0.256429 C16:0 chain [cytoplasm] + 0.282467 C18:1 chain [cytoplasm] + 0.67494 phosphatidate backbone [endoplasmic reticulum membrane]

Subsystem: Transport